sedoheptulose bisphosphate bypass in an organism or community that the file does not name
Subsystem of GCA_000156175.1 (dienerlab/2026_strain_course), a genome-scale metabolic model of an organism or community that the file does not name. It holds 5 reactions and 3 genes.

1. D-fructose-1,6-bisphosphate D-glyceraldehyde-3-phosphate-lyase (glycerone-phosphate-forming) (rxn00786_c0), EC 4.1.2.13
   D-fructose-1,6-bisphosphate <-> Glycerone-phosphate + Glyceraldehyde3-phosphate  (cytosol)
   Genes: GG692710_1_905 or GG692711_1_189

2. Sedoheptulose 1,7-bisphosphate D-glyceraldehyde-3-phosphate-lyase (rxn01334_c0), EC 4.1.2.13
   Sedoheptulose 1,7-bisphosphate <-> Glycerone-phosphate + D-Erythrose4-phosphate  (cytosol)
   Genes: GG692710_1_905 or GG692711_1_189

3. D-Fructose 1-phosphate D-glyceraldehyde-3-phosphate-lyase (rxn01870_c0), EC 4.1.2.13
   D-fructose-1-phosphate <-> Glycerone-phosphate + D-Glyceraldehyde  (cytosol)
   Genes: GG692710_1_905 or GG692711_1_189

4. beta-D-fructose-1,6-bisphosphate D-glyceraldehyde-3-phosphate-lyase (glycerone-phosphate-forming) (rxn15116_c0), EC 4.1.2.13
   1,6-di-O-phosphonato-beta-D-fructofuranose <-> Glycerone-phosphate + Glyceraldehyde3-phosphate  (cytosol)
   Genes: GG692710_1_905 or GG692711_1_189

5. ATP:Sedoheptulose 7-phosphate 1-phosphotransferase (rxn01343_c0), EC 2.7.1.11
   ATP + Sedoheptulose7-phosphate -> H+ + ADP + Sedoheptulose 1,7-bisphosphate  (cytosol)
   Genes: GG692710_1_88